AGORA2 Escherichia albertii KF1: Cell wall biosynthesis
Organism: Escherichia albertii KF1
36 reactions and 24 genes.

1. R07384
   CMP + 2 proton + Plasmenylethanolamine <-> 1-Alkenyl-2-acylglycerol + CDP-ethanolamine(1-)  (cytosol)
   Genes: g.214925.CDS.1241
   MetaNetX MNXR17268

2. Ethanolamine ammonia-lyase, EC 4.3.1.7
   Ethanolamine -> Acetaldehyde + Ammonium  (cytosol)
   Genes: g.214925.CDS.3182 or g.214925.CDS.3357 or g.214925.CDS.356
   Rhea 15316; KEGG R00749; MetaNetX MNXR97968

3. Ethanolamine phosphorylase, EC 4.99.1.-
   Ethanolamine + hydrogenphosphate -> (2-Aminoethyl)phosphonate + Hydrogen peroxide  (cytosol)
   Genes: g.214925.CDS.2654
   MetaNetX MNXR15609

4. glucosamine-1-phosphate N-acetyltransferase, EC 2.3.1.157
   Acetyl-CoA + D-Glucosamine 1-phosphate -> N-Acetyl-D-glucosamine 1-phosphate + Coenzyme A + proton  (cytosol)
   Genes: g.214925.CDS.2724 and g.214925.CDS.2724
   MetaNetX MNXR2417

5. glutamine synthetase (uaaAgld), EC 6.3.1.2
   ATP + Ammonium + Undecaprenyl-diphospho-N-acetylmuramoyl-(N-acetylglucosamine)-L-alanyl-D-glutamyl-L-lysyl-D-alanyl-D-alanine -> ADP + proton + hydrogenphosphate + Undecaprenyl-diphospho-N-acetylmuramoyl-(N-acetylglucosamine)-L-alanyl-D-glutaminyl-L-lysyl-D-alanyl-D-alanine  (cytosol)
   Genes: g.214925.CDS.2493
   MetaNetX MNXR83019

6. Hexadecanoyl(palmitoyl)-glycerol-3-phosphate O-acyltransferase
   Glycerol 3-phosphate + fa6coa,Iso-C16:0 CoA Isohexadecanoyl-CoA <-> 1-hexadecanoyl-sn-glycerol 3-phosphate + Coenzyme A  (cytosol)
   Genes: g.214925.CDS.2264 or (g.214925.CDS.614 and g.214925.CDS.3576)
   MetaNetX MNXR80496

7. phosphoglucosamine mutase, EC 5.4.2.10
   D-Glucosamine 1-phosphate <-> D-Glucosamine 6-phosphate  (cytosol)
   Genes: g.214925.CDS.2706
   MetaNetX MNXR4183

8. Stearoyl-glycerol-3-phosphate O-acyltransferase
   Glycerol 3-phosphate + Stearoyl-CoA (n-C18:0CoA) -> 1-octadecanoyl-sn-glycerol 3-phosphate + Coenzyme A  (cytosol)
   Genes: g.214925.CDS.2264 or (g.214925.CDS.614 and g.214925.CDS.3576)
   MetaNetX MNXR92341

9. Tetradecanoyl-CoA(myristoyl)-glycerol-3-phosphate O-acyltransferase
   Glycerol 3-phosphate + Tetradecanoyl-CoA (n-C14:0CoA) <-> 1-tetradecanoyl-sn-glycerol 3-phosphate + Coenzyme A  (cytosol)
   Genes: g.214925.CDS.2264 or (g.214925.CDS.3576 and g.214925.CDS.614)
   MetaNetX MNXR28660

10. dTDP-4-amino-4,6-dideoxy-D-glucose acetyltransferase, EC 2.3.1.210
   Acetyl-CoA + dTDP-4-amino-4,6-dideoxy-D-galactose -> Coenzyme A + dTDP-4-acetamido-4,6-dideoxy-D-galactose + proton  (cytosol)
   Genes: g.214925.CDS.2797
   MetaNetX MNXR94268

11. DTDP-4-Dehydrorhamnose 3, 5-Epimerase, EC 5.1.3.13
   dTDP-4-dehydro-6-deoxy-alpha-D-glucose(2-) -> dTDP-4-dehydro-6-deoxy-L-mannose(2-)  (cytosol)
   Genes: g.214925.CDS.4527
   MetaNetX MNXR74752

12. myristoyl-lipoteichoic acid synthesis (n=24), linked, N-acetylglucosamine substituted, EC 2.7.8.-
   Myristoyllipoteichoic acid (n=24), linked, unsubstituted + 24 UDP-N-acetyl-alpha-D-glucosamine(2-) <-> 24 proton + Myristoyllipoteichoic acid (n=24), linked, N-acetyl-D-glucosamine + 24 UDP  (cytosol)
   Genes: g.214925.CDS.2411
   MetaNetX MNXR67455

13. palmitoyl-lipoteichoic acid synthesis (n=24), linked, N-acetylglucosamine substituted, EC 2.7.8.-
   Palmitoyllipoteichoic acid (n=24), linked, unsubstituted + 24 UDP-N-acetyl-alpha-D-glucosamine(2-) <-> 24 proton + Palmitoyllipoteichoic acid (n=24), linked, N-acetyl-D-glucosamine + 24 UDP  (cytosol)
   Genes: g.214925.CDS.2411
   MetaNetX MNXR67454

14. stearoyl-lipoteichoic acid synthesis (n=24), linked, N-acetylglucosamine substituted, EC 2.7.8.-
   Stearoyllipoteichoic acid (n=24), linked, unsubstituted + 24 UDP-N-acetyl-alpha-D-glucosamine(2-) <-> 24 proton + Stearoyllipoteichoic acid (n=24), linked, N-acetyl-D-glucosamine + 24 UDP  (cytosol)
   Genes: g.214925.CDS.2411
   MetaNetX MNXR67456

15. anteisopentadecanoyl-lipoteichoic acid synthesis (n=24), linked, N-acetylglucosamine substituted, EC 2.7.8.-
   Anteisopentadecanoyllipoteichoic acid (n=24), linked, unsubstituted + 24 UDP-N-acetyl-alpha-D-glucosamine(2-) <-> Anteisopentadecanoyllipoteichoic acid (n=24), linked, N-acetyl-D-glucosamine + 24 proton + 24 UDP  (cytosol)
   Genes: g.214925.CDS.2411
   MetaNetX MNXR67461

16. anteisoheptadecanoyl-lipoteichoic acid synthesis (n=24), linked, N-acetylglucosamine substituted, EC 2.7.8.-
   Anteisoheptadecanoyllipoteichoic acid (n=24), linked, unsubstituted + 24 UDP-N-acetyl-alpha-D-glucosamine(2-) <-> Anteisoheptadecanoyllipoteichoic acid (n=24), linked, N-acetyl-D-glucosamine + 24 proton + 24 UDP  (cytosol)
   Genes: g.214925.CDS.2411
   MetaNetX MNXR67458

17. isotetradecanoyl-lipoteichoic acid synthesis (n=24), linked, N-acetylglucosamine substituted, EC 2.7.8.-
   Isotetradecanoyllipoteichoic acid (n=24), linked, unsubstituted + 24 UDP-N-acetyl-alpha-D-glucosamine(2-) <-> 24 proton + Isotetradecanoyllipoteichoic acid (n=24), linked, N-acetyl-D-glucosamine + 24 UDP  (cytosol)
   Genes: g.214925.CDS.2411
   MetaNetX MNXR67459

18. isopentadecanoyl-lipoteichoic acid synthesis (n=24), linked, N-acetylglucosamine substituted, EC 2.7.8.-
   Isopentadecanoyllipoteichoic acid (n=24), linked, unsubstituted + 24 UDP-N-acetyl-alpha-D-glucosamine(2-) <-> 24 proton + Isopentadecanoyllipoteichoic acid (n=24), linked, N-acetyl-D-glucosamine + 24 UDP  (cytosol)
   Genes: g.214925.CDS.2411
   MetaNetX MNXR67460

19. isohexadecanoyl-lipoteichoic acid synthesis (n=24), linked, N-acetylglucosamine substituted, EC 2.7.8.-
   Isohexadecanoyllipoteichoic acid (n=24), linked, unsubstituted + 24 UDP-N-acetyl-alpha-D-glucosamine(2-) <-> 24 proton + Isohexadecanoyllipoteichoic acid (n=24), linked, N-acetyl-D-glucosamine + 24 UDP  (cytosol)
   Genes: g.214925.CDS.2411
   MetaNetX MNXR67462

20. isoheptadecanoyl-lipoteichoic acid synthesis (n=24), linked, N-acetylglucosamine substituted, EC 2.7.8.-
   Isoheptadecanoyllipoteichoic acid (n=24), linked, unsubstituted + 24 UDP-N-acetyl-alpha-D-glucosamine(2-) <-> 24 proton + Isoheptadecanoyllipoteichoic acid (n=24), linked, N-acetyl-D-glucosamine + 24 UDP  (cytosol)
   Genes: g.214925.CDS.2411
   MetaNetX MNXR67457

21. UDP-N-acetylenolpyruvoylglucosamine reductase, EC 1.1.1.158
   proton + Nicotinamide adenine dinucleotide phosphate - reduced + UDP-N-acetyl-3-O-(1-carboxyvinyl)-D-glucosamine -> Nicotinamide adenine dinucleotide phosphate + UDP-N-acetylmuramate  (cytosol)
   Genes: g.214925.CDS.2132
   MetaNetX MNXR55988

22. UDP-N-acetylmuramoyl-L-alanine synthetase, EC 6.3.2.8
   L-alanine + ATP + UDP-N-acetylmuramate -> ADP + proton + hydrogenphosphate + UDP-N-acetylmuramoyl-L-alanine  (cytosol)
   Genes: g.214925.CDS.1238
   MetaNetX MNXR55986

23. UDP-N-acetylmuramoyl-L-alanyl-D-glutamate synthetase, EC 6.3.2.9
   ATP + D-Glutamate + UDP-N-acetylmuramoyl-L-alanine -> ADP + proton + hydrogenphosphate + UDP-N-acetylmuramoyl-L-alanyl-D-glutamate  (cytosol)
   Genes: g.214925.CDS.1576
   MetaNetX MNXR5205

24. UDP-N-acetylmuramoyl-L-alanyl-D-glutamyl-meso-2,6-diaminopimelate synthetase, EC 6.3.2.13
   meso-2,6-Diaminoheptanedioate + ATP + UDP-N-acetylmuramoyl-L-alanyl-D-glutamate -> ADP + proton + hydrogenphosphate + UDP-N-acetylmuramoyl-L-alanyl-D-gamma-glutamyl-meso-2,6-diaminopimelate  (cytosol)
   Genes: g.214925.CDS.1794
   MetaNetX MNXR5186

25. UDP-N-acetylmuramoyl-L-alanyl-D-glutamyl-meso-2,6-diaminopimeloyl-D-alanyl-D-alanine synthetase, EC 6.3.2.15
   D-Alanyl-D-alanine + ATP + UDP-N-acetylmuramoyl-L-alanyl-D-gamma-glutamyl-meso-2,6-diaminopimelate -> ADP + proton + hydrogenphosphate + UDP-N-acetylmuramoyl-L-alanyl-D-glutamyl-meso-2,6-diaminopimeloyl-D-alanyl-D-alanine  (cytosol)
   Genes: g.214925.CDS.1336
   MetaNetX MNXR5251

26. phospho-N-acetylmuramoyl-pentapeptide-transferase (meso-2,6-diaminopimelate), EC 2.7.8.13
   Undecaprenyl phosphate + UDP-N-acetylmuramoyl-L-alanyl-D-glutamyl-meso-2,6-diaminopimeloyl-D-alanyl-D-alanine -> Undecaprenyl-diphospho-N-acetylmuramoyl-L-alanyl-D-glutamyl-meso-2,6-diaminopimeloyl-D-alanyl-D-alanine + UMP  (cytosol)
   Genes: g.214925.CDS.1241
   MetaNetX MNXR4101

27. UDP-N-acetylglucosamine-N-acetylmuramyl-(pentapeptide)pyrophosphoryl-undecaprenol N-acetylglucosamine transferase, EC 2.4.1.227
   UDP-N-acetyl-alpha-D-glucosamine(2-) + Undecaprenyl-diphospho-N-acetylmuramoyl-L-alanyl-D-glutamyl-meso-2,6-diaminopimeloyl-D-alanyl-D-alanine -> proton + Undecaprenyl-diphospho-N-acetylmuramoyl-(N-acetylglucosamine)-L-ala-D-glu-meso-2,6-diaminopimeloyl-D-ala-D-ala + UDP  (cytosol)
   Genes: g.214925.CDS.1292
   MetaNetX MNXR55985

28. glutamine synthetase (uaagmda), EC 6.3.1.2
   ATP + Ammonium + Undecaprenyl-diphospho-N-acetylmuramoyl-(N-acetylglucosamine)-L-ala-D-glu-meso-2,6-diaminopimeloyl-D-ala-D-ala -> ADP + proton + hydrogenphosphate + Undecaprenyl-diphospho-N-acetylmuramoyl-(N-acetylglucosamine)-L-alanyl-D-glutaminyl-meso-2,6-diaminopimeloyl-D-alanyl-D-alanine  (cytosol)
   Genes: g.214925.CDS.2493
   MetaNetX MNXR83021

29. Peptidoglycan subunit synthesis
   Peptidoglycan polymer (n-1 subunits) + proton + Undecaprenyl-diphospho-N-acetylmuramoyl-(N-acetylglucosamine)-L-ala-D-glu-meso-2,6-diaminopimeloyl-D-ala-D-ala -> Peptidoglycan polymer (n subunits) + Carbon dioxide + Undecaprenyl diphosphate  (cytosol)
   Genes: g.214925.CDS.1799 or g.214925.CDS.2077
   MetaNetX MNXR67415

30. undecaprenyl-diphosphatase, EC 3.6.1.27
   Water + Undecaprenyl diphosphate -> proton + hydrogenphosphate + Undecaprenyl phosphate  (cytosol)
   Genes: g.214925.CDS.3396
   MetaNetX MNXR55989

31. UDP-N-acetylglucosamine:undecaprenylphosphate N-acetylglucosamine -1-phosphate transferase, EC 2.7.8.33
   UDP-N-acetyl-alpha-D-glucosamine(2-) + Undecaprenyl phosphate -> UMP + Undecaprenyl diphospho N-acetyl-glucosamine  (cytosol)
   Genes: g.214925.CDS.2411
   MetaNetX MNXR81467

32. phospho-N-acetylmuramoyl-pentapeptide-transferase (gamma-glutamate), EC 2.7.8.13
   UDP-N-acetylmuramoyl-L-alanyl-gamma-D-glutamyl-L-lysyl-D-alanyl-D-alanine + Undecaprenyl phosphate -> Undecaprenyl-diphospho-N-acetylmuramoyl-L-alanyl-gamma-D-glutamyl-L-lysyl-D-alanyl-D-alanine + UMP  (cytosol)
   Genes: g.214925.CDS.1241
   MetaNetX MNXR55822

33. UDP-N-acetylglucosamine-N-acetylmuramyl-(pentapeptide)pyrophosphoryl-undecaprenol N-acetylglucosamine transferase, EC 2.4.1.227
   Undecaprenyl-diphospho-N-acetylmuramoyl-L-alanyl-gamma-D-glutamyl-L-lysyl-D-alanyl-D-alanine + UDP-N-acetyl-alpha-D-glucosamine(2-) -> proton + Undecaprenyl-diphospho-N-acetylmuramoyl-(N-acetylglucosamine)-L-alanyl-gamma-D-glutamyl-L-lysyl-D-alanyl-D-alanine + UDP  (cytosol)
   Genes: g.214925.CDS.1292
   MetaNetX MNXR55984

34. glutamine synthetase (uaaGgla), EC 6.3.1.2
   ATP + Ammonium + Undecaprenyl-diphospho-N-acetylmuramoyl-(N-acetylglucosamine)-L-alanyl-gamma-D-glutamyl-L-lysyl-D-alanyl-D-alanine -> ADP + proton + hydrogenphosphate + Undecaprenyl-diphospho-N-acetylmuramoyl-(N-acetylglucosamine)-L-alanyl-D-isoglutaminyl-L-lysyl-D-alanyl-D-alanine  (cytosol)
   Genes: g.214925.CDS.2493
   MetaNetX MNXR83020

35. Undecaprenyl diphosphate synthase, EC 2.5.1.31
   Farnesyl diphosphate + 8 Isopentenyl diphosphate -> 8 Diphosphate + Undecaprenyl diphosphate  (cytosol)
   MetaNetX MNXR55990

36. URFGTT, EC 2.1.1.-
   2-Octaprenyl-6-methoxy-1,4-benzoquinone + S-Adenosyl-L-methionine -> 2-Octaprenyl-3-methyl-6-methoxy-1,4-benzoquinone + S-Adenosyl-L-homocysteine + proton  (cytosol)
   Genes: g.214925.CDS.2709
   MetaNetX MNXR56039